Gut microbiome atlas model msp_1293: Purine metabolism
Organism: Clostridiales bacterium UBA643 (metagenomic species pangenome msp_1293)
46 reactions.
The model file names no subsystems; reactions are grouped by the subsystem or pathway that their identifiers have in BiGG, VMH, KEGG or MetaCyc, so a group may be only a fragment of its pathway.

1. ATP phosphohydrolase (protein-secreting) (rxn00062), EC 3.6.1.3, 3.6.1.5, 3.6.1.8, 3.6.1.15, 3.6.3.1, 3.6.3.2, 3.6.3.3, 3.6.3.4, 3.6.3.5, 3.6.3.6, 3.6.3.7, 3.6.3.8, 3.6.3.9, 3.6.3.10, 3.6.3.11, 3.6.3.12, 3.6.3.14, 3.6.3.15, 3.6.3.16, 3.6.3.17, 3.6.3.18, 3.6.3.19, 3.6.3.20, 3.6.3.21, 3.6.3.22, 3.6.3.23, 3.6.3.24, 3.6.3.25, 3.6.3.26, 3.6.3.27, 3.6.3.28, 3.6.3.29, 3.6.3.30, 3.6.3.31, 3.6.3.32, 3.6.3.33, 3.6.3.34, 3.6.3.35, 3.6.3.36, 3.6.3.37, 3.6.3.38, 3.6.3.39, 3.6.3.40, 3.6.3.41, 3.6.3.42, 3.6.3.43, 3.6.3.44, 3.6.3.46, 3.6.3.47, 3.6.3.48, 3.6.3.49, 3.6.3.50, 3.6.3.51, 3.6.3.52, 3.6.3.53, 3.6.4.1, 3.6.4.2, 3.6.4.3, 3.6.4.4, 3.6.4.5, 3.6.4.6, 3.6.4.7, 3.6.4.8, 3.6.4.9, 3.6.4.10, 3.6.4.11, 3.6.1.-
   H2O + ATP -> ADP + Phosphate + H+  (cytosol)

2. ATP:AMP phosphotransferase (rxn00097), EC 2.7.4.3
   ATP + AMP <-> 2 ADP  (cytosol)

3. ATP:carbamate phosphotransferase (rxn00114), EC 2.7.2.2
   ATP + CO2 + NH3 <-> ADP + H+ + Carbamoylphosphate  (cytosol)

4. AMP phosphoribohydrolase (rxn00131), EC 3.2.2.4
   H2O + AMP <-> ribose-5-phosphate + Adenine  (cytosol)

5. AMP:pyrophosphate phosphoribosyltransferase (rxn00139), EC 2.4.2.7, 2.4.2.8
   PRPP + Adenine -> PPi + AMP  (cytosol)

6. Deoxyadenosine:orthophosphate ribosyltransferase (rxn01859), EC 2.4.2.1, 2.4.2.4
   Phosphate + H+ + Deoxyadenosine <-> Adenine + deoxyribose-1-phosphate  (cytosol)

7. Deoxyguanosine:orthophosphate ribosyltransferase (rxn01446), EC 2.4.2.1, 2.4.2.4
   Phosphate + H+ + Deoxyguanosine <-> Guanine + deoxyribose-1-phosphate  (cytosol)

8. GMP:pyrophosphate phosphoribosyltransferase (rxn00915), EC 2.4.2.7, 2.4.2.8, 2.4.2.22
   PRPP + Guanine -> PPi + GMP  (cytosol)

9. ATP:(d)GMP phosphotransferase (rxn00239), EC 2.7.4.8
   ATP + GMP <-> ADP + GDP  (cytosol)

10. Guanosine 5'-monophosphate phosphohydrolase (rxn00913), EC 3.1.3.5, 3.1.3.5
   H2O + GMP -> Phosphate + H+ + Guanosine  (cytosol)

11. guanosine:orthophosphate ribosyltransferase (rxn01548), EC 2.4.2.1, 2.4.2.15
   Phosphate + H+ + Guanosine <-> Guanine + Ribose 1-phosphate  (cytosol)

12. Xanthosine-5'-phosphate:ammonia ligase (AMP-forming) (rxn00916), EC 6.3.4.1, 6.3.5.2
   ATP + NH3 + XMP <-> PPi + AMP + H+ + GMP  (cytosol)

13. Adenosine 5'-monophosphate phosphohydrolase (rxn00132), EC 3.1.3.5, 3.1.3.5
   H2O + AMP -> Phosphate + H+ + Adenosine  (cytosol)

14. ATP:nucleoside-diphosphate phosphatransferase (rxn00237), EC 2.7.4.6
   ATP + GDP <-> ADP + GTP  (cytosol)

15. ATP:nucleoside-diphosphate phosphatransferase (rxn00238), EC 2.7.4.6
   ATP + NDP <-> ADP + NTP  (cytosol)

16. ATP:GTP 3'-pyrophosphotransferase (rxn00303), EC 2.7.6.5
   ATP + GTP -> AMP + Guanosine 5'-triphosphate,3'-diphosphate  (cytosol)

17. Guanosine 3'-diphosphate 5'-triphosphate 5'-phosphohydrolase (rxn02449), EC 3.6.1.11, 3.6.1.40
   H2O + Guanosine 5'-triphosphate,3'-diphosphate -> Phosphate + H+ + Guanosine 3',5'-bis(diphosphate)  (cytosol)

18. ATP:nucleoside-diphosphate phosphatransferase (rxn00515), EC 2.7.4.6
   ATP + IDP <-> ADP + ITP  (cytosol)

19. 5-Phosphoribosylamine:pyrophosphate phosphoribosyltransferase (rxn00790), EC 2.4.2.14
   H2O + L-Glutamine + PRPP -> PPi + L-Glutamate + 5-Phosphoribosylamine  (cytosol)

20. 5-Phospho-D-ribosylamine:glycine ligase (ADP-forming) (rxn02895), EC 6.3.4.13
   ATP + Glycine + 5-Phosphoribosylamine -> ADP + Phosphate + H+ + GAR  (cytosol)

21. 10-Formyltetrahydrofolate:5'-phosphoribosylglycinamide (rxn03004), EC 2.1.2.2
   10-Formyltetrahydrofolate + GAR -> H+ + Tetrahydrofolate + N-Formyl-GAR  (cytosol)

22. 5'-Phosphoribosylformylglycinamide:L-glutamine amido-ligase (rxn03084), EC 6.3.5.3
   H2O + ATP + L-Glutamine + N-Formyl-GAR -> ADP + Phosphate + L-Glutamate + H+ + 5'-Phosphoribosylformylglycinamidine  (cytosol)

23. 2-(Formamido)-N1-(5-phosphoribosyl)acetamidine cyclo-ligase (rxn02937), EC 6.3.3.1
   ATP + 5'-Phosphoribosylformylglycinamidine <-> ADP + Phosphate + H+ + AIR  (cytosol)

24. IMP:pyrophosphate phosphoribosyltransferase (rxn00836), EC 2.4.2.8
   PRPP + HYXN -> PPi + IMP  (cytosol)

25. Inosine 5'-monophosphate phosphohydrolase (rxn00831), EC 3.1.3.5, 3.1.3.5
   H2O + IMP -> Phosphate + H+ + Inosine  (cytosol)

26. IMP 1,2-hydrolase (decyclizing) (rxn00832), EC 3.5.4.10
   H2O + IMP <-> FAICAR  (cytosol)

27. IMP:NAD+ oxidoreductase (rxn00834), EC 1.1.1.205
   H2O + NAD + IMP <-> NADH + H+ + XMP  (cytosol)

28. Xanthosine-5'-phosphate:L-glutamine amido-ligase (AMP-forming) (rxn00917), EC 6.3.5.2
   H2O + ATP + L-Glutamine + XMP -> PPi + AMP + L-Glutamate + H+ + GMP  (cytosol)

29. Xanthosine 5'-phosphate phosphohydrolase (rxn01961), EC 3.1.3.5, 3.1.3.5
   H2O + XMP -> Phosphate + H+ + Xanthosine  (cytosol)

30. IMP:L-aspartate ligase (GDP-forming) (rxn00838), EC 6.3.4.4
   GTP + L-Aspartate + IMP <-> Phosphate + GDP + 2 H+ + Adenylosuccinate  (cytosol)

31. N6-(1,2-Dicarboxyethyl)AMP AMP-lyase (rxn00800), EC 4.3.2.2
   Adenylosuccinate <-> AMP + Fumarate  (cytosol)

32. 1-(5'-Phosphoribosyl)-5-amino-4-(N-succinocarboxamide)-imidazole (rxn03136), EC 4.3.2.2
   SAICAR <-> Fumarate + AICAR  (cytosol)

33. 10-Formyltetrahydrofolate:5'-phosphoribosyl-5-amino-4- (rxn03137), EC 2.1.2.3
   10-Formyltetrahydrofolate + AICAR -> Tetrahydrofolate + FAICAR  (cytosol)

34. 2'-Deoxyguanosine 5'-monophosphate phosphohydrolase (rxn01445), EC 3.1.3.5, 3.1.3.5
   H2O + dGMP -> Phosphate + H+ + Deoxyguanosine  (cytosol)

35. dGTP triphosphohydrolase (rxn01352), EC 3.1.5.1
   H+ + Deoxyguanosine + Triphosphate -> H2O + dGTP  (cytosol)

36. ATP:nucleoside-diphosphate phosphatransferase (rxn01353), EC 2.7.4.6
   ATP + dGDP <-> ADP + dGTP  (cytosol)

37. ATP:(d)GMP phosphotransferase (rxn01509), EC 2.7.4.12, 2.7.4.8
   ATP + dGMP <-> ADP + dGDP  (cytosol)

38. XMP:pyrophosphate phosphoribosyltransferase (rxn01544), EC 2.4.2.22, 2.4.2.8
   PRPP + XAN -> PPi + XMP  (cytosol)

39. allantoate amidinohydrolase (decarboxylating) (rxn01747), EC 3.5.3.9
   H2O + 2 H+ + Allantoate -> CO2 + NH3 + Ureidoglycine  (cytosol)

40. Ureidoglycine aminohydrolase (rxn03842), EC 3.5.3.9
   H2O + Ureidoglycine <-> NH3 + Ureidoglycolate  (cytosol)

41. (S)-Ureidoglycolate:NADP+ oxidoreductase (rxn02103), EC 1.1.1.154
   NADP + Ureidoglycolate <-> NADPH + H+ + Oxalurate  (cytosol)

42. (S)-Ureidoglycolate:NAD+ oxidoreductase (rxn02102), EC 1.1.1.154
   NADH + H+ + Oxalurate -> NAD + Ureidoglycolate  (cytosol)

43. ATP:nucleoside-diphosphate phosphatransferase (rxn02517), EC 2.7.4.6
   ATP + dIDP <-> ADP + dITP  (cytosol)

44. 1-(5-Phosphoribosyl)-5-amino-4-carboxyimidazole:L-aspartate ligase (rxn03147), EC 6.3.2.6
   ATP + L-Aspartate + 5'-Phosphoribosyl-4-carboxy-5-aminoimidazole -> ADP + Phosphate + 2 H+ + SAICAR  (cytosol)

45. 5-carboxyamino-1-(5-phospho-D-ribosyl)imidazole carboxymutase (rxn05115), EC 5.4.99.18
   5'-Phosphoribosyl-4-carboxy-5-aminoimidazole -> H+ + 5-phosphoribosyl-5-carboxyaminoimidazole  (cytosol)

46. Ribonucleotide reductase: GTP (rxn05234), EC 1.17.4.2
   GTP + trdrd -> H2O + dGTP + trdox  (cytosol)